beta-Alanine metabolism in Corynebacterium casei LMG S-19264
Subsystem of KBase model GCF_000550785.1, a genome-scale metabolic model of Corynebacterium casei LMG S-19264. It holds 5 reactions and 10 genes.
The model file names no subsystems; reactions are grouped by the subsystem or pathway that their identifiers have in BiGG, VMH, KEGG or MetaCyc, so a group may be only a fragment of its pathway.

1. 3-Oxopropanoate:NAD+ oxidoreductase (decarboxylating, CoA-acetylating), EC 1.2.1.18, 1.2.1.27
   NAD + CoA + 3-Oxopropanoate ⇌ NADH + CO2 + Acetyl-CoA  (cytosol)
   Genes: CCASEI_RS04160

2. 3-Hydroxypropionyl-CoA hydro-lyase, EC 4.2.1.116, 4.2.1.17
   3-Hydroxypropanoyl-CoA ⇌ H2O + Acrylyl-CoA  (cytosol)
   Genes: CCASEI_RS13710 and CCASEI_RS13720 and CCASEI_RS04125

3. L-Alanine:3-oxopropanoate aminotransferase, EC 2.6.1.18
   L-Alanine + 3-Oxopropanoate → Pyruvate + beta-Alanine  (cytosol)

4. 3-aminopropanal:NAD+ oxidoreductase, EC 1.2.1.-, 1.2.1.19, 1.2.1.3
   NADH + 2 H+ + beta-Alanine ⇌ H2O + NAD + 3-Aminopropanal  (cytosol)
   Genes: CCASEI_RS10860 and CCASEI_RS13830 and vdh [CCASEI_RS03120] and exaC [CCASEI_RS12930]

5. (R)-Pantoate:beta-alanine ligase (AMP-forming), EC 6.3.2.1
   ATP + beta-Alanine + Pantoate → PPi + AMP + 2 H+ + PAN  (cytosol)
   Genes: CCASEI_RS12550 and panC [CCASEI_RS00140]

Genes: CCASEI_RS04160, CCASEI_RS13710, CCASEI_RS13720, CCASEI_RS04125, CCASEI_RS10860, CCASEI_RS13830, vdh, exaC, CCASEI_RS12550, panC